One subsystem of AGORA 1.03 Streptococcus equinus ATCC 9812, a genome-scale metabolic model of Streptococcus equinus ATCC 9812: 3 reactions and 3 genes.

1. 2-Oxobutanoate formate lyase, EC 2.3.1, 2.3.1.54
   2-Oxobutanoate + Coenzyme A => Formate + Propanoyl-CoA  (cytosol)
   Genes: 525379.3.peg.807

2. Phosphate acetyltransferase, EC 2.3.1.222, 2.3.1.8
   hydrogenphosphate + Propanoyl-CoA => Coenzyme A + Propanoyl phosphate  (cytosol)
   Genes: 525379.3.peg.1328

3. Propionate kinase, EC 2.7.2.15
   ADP + Propanoyl phosphate <=> ATP + propionate  (cytosol)
   Genes: 525379.3.peg.1682

Genes: 525379.3.peg.807, 525379.3.peg.1682, 525379.3.peg.1328

Subsystem: Propanoate metabolism